Glutamate metabolism in an organism or community that the file does not name
Subsystem of SRR9205541.asm1 (Gibbons-Lab/2021_microbiome_course_data), a genome-scale metabolic model of an organism or community that the file does not name. It holds 8 reactions and 10 genes.
The model file names no subsystems; reactions are grouped by the subsystem or pathway that their identifiers have in BiGG, VMH, KEGG or MetaCyc, so a group may be only a fragment of its pathway.

reaction | equation | compartment | EC | gene rule | PMID
Glutaminase | L-Glutamine + H2O -> L-Glutamate + Ammonium | cytosol | 1.4.1.13, 1.4.7.1, 3.5.1.2, 3.5.1.38, 4.3.3.6, 6.3.4.2, 6.3.5.2, 6.3.5.4, 6.3.5.5 | k141_19_43 or k141_19_44 or k141_44_8 or k141_48_47 or k141_4_19 | -
Glutamate Decarboxylase | L-Glutamate + H+ -> 4-Aminobutanoate + CO2 | cytosol | 4.1.1.15 | k141_48_9 | -
Glutamate dehydrogenase  NAD | L-Glutamate + H2O + Nicotinamide adenine dinucleotide <-> 2-Oxoglutarate + H+ + Nicotinamide adenine dinucleotide - reduced + Ammonium | cytosol | 1.4.1.2, 1.4.1.3, 1.4.1.4 | k141_41_37 | -
Glutamate dehydrogenase (NADP) | L-Glutamate + H2O + Nicotinamide adenine dinucleotide phosphate <-> 2-Oxoglutarate + H+ + Nicotinamide adenine dinucleotide phosphate - reduced + Ammonium | cytosol | 1.4.1.13, 1.4.1.3, 1.4.1.4 | k141_19_212 or k141_41_37 or k141_44_8 | -
Glutamate synthase  NADH2 | 2-Oxoglutarate + L-Glutamine + H+ + Nicotinamide adenine dinucleotide - reduced -> 2 L-Glutamate + Nicotinamide adenine dinucleotide | cytosol | 1.4.1.14 | k141_19_157 or k141_44_8 | -
Glutamate synthase (NADPH) | 2-Oxoglutarate + L-Glutamine + H+ + Nicotinamide adenine dinucleotide phosphate - reduced -> 2 L-Glutamate + Nicotinamide adenine dinucleotide phosphate | cytosol | 1.4.1.13 | k141_19_157 or k141_44_8 | -
Glutaminase | L-Glutamine + H2O -> L-Glutamate + Ammonium | periplasm | 1.4.1.13, 1.4.7.1, 3.5.1.2, 3.5.1.38, 4.3.3.6, 6.3.4.2, 6.3.5.2, 6.3.5.4, 6.3.5.5 | k141_50_111 | -
UDP N acetylglucosamine diphosphorylase | N-Acetyl-D-glucosamine 1-phosphate + H+ + UTP <-> Diphosphate + UDP-N-acetyl-D-galactosamine | cytosol | 2.7.7.23 | - | -

Genes: k141_48_9, k141_41_37, k141_19_212, k141_44_8, k141_19_43, k141_19_44, k141_48_47, k141_4_19, k141_50_111, k141_19_157